A KEGG organism pathway
Organism: Bartonella sp. JB15 (Prokaryotes > Bacteria > Alphaproteobacteria > Bartonella)
Projected from a reference pathway through KEGG orthologs, so not all of it need apply to this organism.

Reaction sequence 1 (genes listed for only part of it)
Step 1: GTP => Formamidopyrimidine nucleoside triphosphate. GTP + H2O <=> Formamidopyrimidine nucleoside triphosphate (R00428, EC 3.5.4.16). Catalysed by GTP cyclohydrolase IA: BJB15x_006670.
Step 2: Formamidopyrimidine nucleoside triphosphate => 2,5-Diaminopyrimidine nucleoside triphosphate. Formamidopyrimidine nucleoside triphosphate + H2O <=> 2,5-Diaminopyrimidine nucleoside triphosphate + Formate (R05046, EC 3.5.4.16). Catalysed by GTP cyclohydrolase IA: BJB15x_006670.
Step 3: 2,5-Diaminopyrimidine nucleoside triphosphate <=> 2,5-Diamino-6-(5'-triphosphoryl-3',4'-trihydroxy-2'-oxopentyl)-amino-4-oxopyrimidine (R05048, EC 3.5.4.16). Catalysed by GTP cyclohydrolase IA: BJB15x_006670.
Step 4: 2,5-Diamino-6-(5'-triphosphoryl-3',4'-trihydroxy-2'-oxopentyl)-amino-4-oxopyrimidine => 7,8-Dihydroneopterin 3'-triphosphate. 7,8-Dihydroneopterin 3'-triphosphate + H2O <=> 2,5-Diamino-6-(5'-triphosphoryl-3',4'-trihydroxy-2'-oxopentyl)-amino-4-oxopyrimidine (R04639, EC 3.5.4.16). Catalysed by GTP cyclohydrolase IA: BJB15x_006670.
Step 5: 7,8-Dihydroneopterin 3'-triphosphate => Dihydroneopterin phosphate. Reaction R04638. No gene is listed for this step.
Step 6: Dihydroneopterin phosphate => 7,8-Dihydroneopterin. Reaction R04621. No gene is listed for this step.
Step 7: 7,8-Dihydroneopterin => 6-(Hydroxymethyl)-7,8-dihydropterin. Reaction R03504. No gene is listed for this step.
Step 8: 6-(Hydroxymethyl)-7,8-dihydropterin => 6-Hydroxymethyl-7,8-dihydropterin diphosphate. Reaction R03503. No gene is listed for this step.
Step 9: From the product of step 7: 6-(Hydroxymethyl)-7,8-dihydropterin => Dihydropteroate. Reaction R03066. No gene is listed for this step.
Step 10: From the product of step 8: 6-Hydroxymethyl-7,8-dihydropterin diphosphate => Dihydropteroate. Reaction R03067. No gene is listed for this step.
Step 11: Dihydropteroate => Dihydrofolate. ATP + Dihydropteroate + L-Glutamate <=> ADP + Orthophosphate + Dihydrofolate (R02237, EC 6.3.2.12, 6.3.2.17). Catalysed by dihydrofolate synthase / folylpolyglutamate synthase: BJB15x_012570.
Step 12: Dihydrofolate <=> Tetrahydrofolate. Tetrahydrofolate + NAD+ <=> Dihydrofolate + NADH + H+ (R00936, EC 1.5.1.3). Catalysed by dihydrofolate reductase: BJB15x_008360. Alternatively: Tetrahydrofolate + NADP+ <=> Dihydrofolate + NADPH + H+ (R00939, EC 1.5.1.3). Catalysed by dihydrofolate reductase: BJB15x_008360.

Further reactions
GTP => 2,5-Diamino-6-(5-phospho-D-ribosylamino)pyrimidin-4(3H)-one. GTP + 4 H2O <=> Formate + 2,5-Diamino-6-(5-phospho-D-ribosylamino)pyrimidin-4(3H)-one + 2 Orthophosphate (R00425, EC 3.5.4.25). Catalysed by 3,4-dihydroxy 2-butanone 4-phosphate synthase / GTP cyclohydrolase II: BJB15x_002820.
Dihydrofolate <=> Folate. Dihydrofolate + NAD+ <=> Folate + NADH + H+ (R02235, EC 1.5.1.3). Catalysed by dihydrofolate reductase: BJB15x_008360.
Folate => Tetrahydrofolate. Tetrahydrofolate + 2 NAD+ <=> Folate + 2 NADH + 2 H+ (R00937, EC 1.5.1.3). Catalysed by dihydrofolate reductase: BJB15x_008360.
Tetrahydrofolate <=> THF-L-glutamate. ATP + Tetrahydrofolate + L-Glutamate <=> ADP + Orthophosphate + THF-L-glutamate (R00942, EC 6.3.2.17). Catalysed by dihydrofolate synthase / folylpolyglutamate synthase: BJB15x_012570.
Folate => Tetrahydrofolate. Tetrahydrofolate + 2 NADP+ <=> Folate + 2 NADPH + 2 H+ (R00940, EC 1.5.1.3). Catalysed by dihydrofolate reductase: BJB15x_008360.
Dihydrofolate <=> Folate. Dihydrofolate + NADP+ <=> Folate + NADPH + H+ (R02236, EC 1.5.1.3). Catalysed by dihydrofolate reductase: BJB15x_008360.
7,8-Dihydrobiopterin => Tetrahydrobiopterin. Tetrahydrobiopterin + NADP+ <=> 7,8-Dihydrobiopterin + NADPH + H+ (R11765, EC 1.5.1.3). Catalysed by dihydrofolate reductase: BJB15x_008360.
THF-polyglutamate <=> THF-polyglutamate. ATP + THF-polyglutamate(n) + L-Glutamate <=> ADP + Orthophosphate + THF-polyglutamate(n+1) (R04241, EC 6.3.2.17). Catalysed by dihydrofolate synthase / folylpolyglutamate synthase: BJB15x_012570.

Name of this pathway: Folate biosynthesis - Bartonella sp. JB15
KEGG pathway bart00790
Class: Metabolism > Metabolism of cofactors and vitamins
